CP026386 (sDiegoMart/coralme): Cofactor and Prosthetic Group Biosynthesis, Porphyrin and Chlorophyll Metabolism
Organism: an organism or community that the file does not name
3 reactions and 3 genes.
The model file names no subsystems; reactions are grouped by the subsystem or pathway that their identifiers have in BiGG, VMH, KEGG or MetaCyc, so a group may be only a fragment of its pathway.

reaction | equation | compartment | EC | gene rule | PMID
Hydrogenobyrinic acid a c diamide synthase  glutamine hydrolysing | 2 ATP + H2O + 2 L-Glutamine + Hydrogenobyrinate → 2 ADP + 2 L-Glutamate + 2 H+ + Diphosphate + Hydrogenobyrinate a,c diamide | cytosol | 6.3.5.11, 6.3.5.9 | G_PA14_47760 | -
Cobaltochelatase | ATP + H2O + Co2+ + Hydrogenobyrinate a,c diamide → ADP + Phosphate + 2 H+ + Cob(II)yrinate a,c diamide | cytosol | 6.6.1.2 | G_PA14_25970 | -
Cobalamin biosynthesis | H2O + O2 + Reduced FMN → Urea + D-Erythrose 4-phosphate + 5,6-Dimethylbenzimidazole + 1,2-Dioxopropanoic acid | cytosol | 1.13.11.79 | G_PA14_47750 | -